# Biosynthesis of cofactors - Streptococcus dysgalactiae subsp. equisimilis 167
KEGG pathway sdq01240
Organism: Streptococcus dysgalactiae subsp. equisimilis 167 (Prokaryotes > Bacteria > Bacilli > Streptococcus)
Projected from a reference pathway through KEGG orthologs, so not all of it need apply to this organism.
Class: Pathway map

## Pyrimidine ribonucleotide biosynthesis, UMP => UDP/UTP,CDP/CTP (module M00052, complete in this genome)
(1) UMP <=> UDP. ATP + UMP <=> ADP + UDP (R00158, EC 2.7.4.22). Catalysed by uridylate kinase: pyrH (SDSE167_0544).
(2) UDP <=> UTP. ATP + UDP <=> ADP + UTP (R00156, EC 2.7.4.6). Catalysed by nucleoside-diphosphate kinase: ndk (SDSE167_1283).
(3) UTP => CTP. ATP + UTP + Ammonia <=> ADP + Orthophosphate + CTP (R00571, EC 6.3.4.2). Catalysed by CTP synthase: pyrG (SDSE167_0355). Alternatively: ATP + UTP + L-Glutamine + H2O <=> ADP + Orthophosphate + CTP + L-Glutamate (R00573, EC 6.3.4.2). Catalysed by CTP synthase: pyrG.
(4) CTP <=> CDP. ATP + CDP <=> ADP + CTP (R00570, EC 2.7.4.6). Catalysed by nucleoside-diphosphate kinase: ndk.

## Coenzyme A biosynthesis, pantothenate => CoA (module M00120, complete in this genome)
(1) Pantothenate => D-4'-Phosphopantothenate. ATP + Pantothenate <=> ADP + D-4'-Phosphopantothenate (R03018, EC 2.7.1.33). Catalysed by type I pantothenate kinase: coaA (SDSE167_1158).
(2) D-4'-Phosphopantothenate => (R)-4'-Phosphopantothenoyl-L-cysteine. CTP + D-4'-Phosphopantothenate + L-Cysteine <=> CMP + Diphosphate + (R)-4'-Phosphopantothenoyl-L-cysteine (R04231, EC 6.3.2.5). Catalysed by phosphopantothenate---cysteine ligase (CTP): SDSE167_1144, SDSE167_1145.
(3) (R)-4'-Phosphopantothenoyl-L-cysteine => Pantetheine 4'-phosphate. (R)-4'-Phosphopantothenoyl-L-cysteine <=> Pantetheine 4'-phosphate + CO2 (R03269, EC 4.1.1.36). Catalysed by phosphopantothenoylcysteine decarboxylase: coaC (SDSE167_1146).
(4) Pantetheine 4'-phosphate => Dephospho-CoA. ATP + Pantetheine 4'-phosphate <=> Diphosphate + Dephospho-CoA (R03035, EC 2.7.7.3). Catalysed by pantetheine-phosphate adenylyltransferase: coaD (SDSE167_1646).
(5) Dephospho-CoA => CoA. ATP + Dephospho-CoA <=> ADP + CoA (R00130, EC 2.7.1.24). Catalysed by dephospho-CoA kinase: coaE (SDSE167_0584).

## Adenine ribonucleotide biosynthesis, IMP => ADP,ATP (module M00049, complete in this genome)
(1) IMP => N6-(1,2-Dicarboxyethyl)-AMP. GTP + IMP + L-Aspartate <=> GDP + Orthophosphate + N6-(1,2-Dicarboxyethyl)-AMP (R01135, EC 6.3.4.4). Catalysed by adenylosuccinate synthase: purA (SDSE167_0183).
(2) N6-(1,2-Dicarboxyethyl)-AMP => AMP. N6-(1,2-Dicarboxyethyl)-AMP <=> Fumarate + AMP (R01083, EC 4.3.2.2). Catalysed by adenylosuccinate lyase: purB (SDSE167_0059).
(3) AMP => ADP. ATP + AMP <=> 2 ADP (R00127, EC 2.7.4.3). Catalysed by adenylate kinase: adk (SDSE167_0095).
(4) ADP => ATP. ATP + NDP <=> ADP + Nucleoside triphosphate (R00331, EC 2.7.4.6). Catalysed by nucleoside-diphosphate kinase: ndk.

## C1-unit interconversion, prokaryotes (module M00140, complete in this genome)
(1) Tetrahydrofolate => 5,10-Methylenetetrahydrofolate. 5,10-Methylenetetrahydrofolate + Glycine + H2O <=> Tetrahydrofolate + L-Serine (R00945, EC 2.1.2.1). Catalysed by glycine hydroxymethyltransferase: glyA (SDSE167_1004).
(2) 5,10-Methylenetetrahydrofolate <=> 5,10-Methenyltetrahydrofolate. 5,10-Methylenetetrahydrofolate + NADP+ <=> 5,10-Methenyltetrahydrofolate + NADPH (R01220, EC 1.5.1.5). Catalysed by methylenetetrahydrofolate dehydrogenase (NADP+) / methenyltetrahydrofolate cyclohydrolase: SDSE167_1597.
(3) 5,10-Methenyltetrahydrofolate <=> 10-Formyltetrahydrofolate. 5,10-Methenyltetrahydrofolate + H2O <=> 10-Formyltetrahydrofolate + H+ (R01655, EC 3.5.4.9). Catalysed by methylenetetrahydrofolate dehydrogenase (NADP+) / methenyltetrahydrofolate cyclohydrolase: SDSE167_1597; methenyltetrahydrofolate cyclohydrolase: SDSE167_2156.
(4) 10-Formyltetrahydrofolate => Tetrahydrofolate. Tetrahydrofolate + Formate + ATP <=> ADP + Orthophosphate + 10-Formyltetrahydrofolate (R00943, EC 6.3.4.3). Catalysed by formate--tetrahydrofolate ligase: fhs1 (SDSE167_1136), fhs2 (SDSE167_2158).

## De novo pyrimidine biosynthesis, glutamine (+ PRPP) => UMP (module M00051, partly present)
(1) L-Glutamine => Carbamoyl phosphate. 2 ATP + L-Glutamine + HCO3- + H2O <=> 2 ADP + Orthophosphate + L-Glutamate + Carbamoyl phosphate (R00575, EC 6.3.5.5). Catalysed by carbamoyl-phosphate synthase large subunit: SDSE167_0862, carB (SDSE167_0863); carbamoyl-phosphate synthase small subunit: carA (SDSE167_0861).
(2) Carbamoyl phosphate => N-Carbamoyl-L-aspartate. Carbamoyl phosphate + L-Aspartate <=> Orthophosphate + N-Carbamoyl-L-aspartate (R01397, EC 2.1.3.2). Catalysed by aspartate carbamoyltransferase catalytic subunit: pyrB (SDSE167_0860).
(3) N-Carbamoyl-L-aspartate => (S)-Dihydroorotate. (S)-Dihydroorotate + H2O <=> N-Carbamoyl-L-aspartate (R01993, EC 3.5.2.3). Catalysed by dihydroorotase: pyrC (SDSE167_1230).
(4) (S)-Dihydroorotate => Orotate. (S)-Dihydroorotate + Fumarate <=> Orotate + Succinate (R01867, EC 1.3.98.1). Catalysed by dihydroorotate dehydrogenase (fumarate): pyrD (SDSE167_1579).
(5) Orotate + 5-Phospho-alpha-D-ribose 1-diphosphate => Orotidine 5'-phosphate. Orotidine 5'-phosphate + Diphosphate <=> Orotate + 5-Phospho-alpha-D-ribose 1-diphosphate (R01870, EC 2.4.2.10). Catalysed by orotate phosphoribosyltransferase: pyrE (SDSE167_1238).
(6) Orotidine 5'-phosphate => UMP. Orotidine 5'-phosphate <=> UMP + CO2 (R00965, EC 4.1.1.23). Catalysed by orotidine-5'-phosphate decarboxylase: pyrF (SDSE167_1239).

## Pimeloyl-ACP biosynthesis, BioC-BioH pathway, malonyl-ACP => pimeloyl-ACP (module M00572, partly present)
(1) Malonyl-[acyl-carrier protein] => Malonyl-[acp] methyl ester. Reaction R09543. No gene is listed for this step.
(2) Malonyl-[acp] methyl ester => 3-Ketoglutaryl-[acp] methyl ester. Malonyl-[acp] methyl ester + Malonyl-[acyl-carrier protein] <=> 3-Ketoglutaryl-[acp] methyl ester + CO2 + Acyl-carrier protein (R10115, EC 2.3.1.179). Catalysed by 3-oxoacyl-[acyl-carrier-protein] synthase II: fabF (SDSE167_1872).
(3) 3-Ketoglutaryl-[acp] methyl ester => 3-Hydroxyglutaryl-[acp] methyl ester. 3-Ketoglutaryl-[acp] methyl ester + NADPH + H+ <=> 3-Hydroxyglutaryl-[acp] methyl ester + NADP+ (R10116, EC 1.1.1.100). Catalysed by 3-oxoacyl-[acyl-carrier protein] reductase: fabG (SDSE167_0525), fabG (SDSE167_1873).
(4) 3-Hydroxyglutaryl-[acp] methyl ester => Enoylglutaryl-[acp] methyl ester. 3-Hydroxyglutaryl-[acp] methyl ester <=> Enoylglutaryl-[acp] methyl ester + H2O (R10117, EC 4.2.1.59). Catalysed by 3-hydroxyacyl-[acyl-carrier-protein] dehydratase: fabZ (SDSE167_1869).
(5) Enoylglutaryl-[acp] methyl ester => Glutaryl-[acp] methyl ester. Reaction R10118. No gene is listed for this step.
(6) Glutaryl-[acp] methyl ester => 3-Ketopimeloyl-[acp] methyl ester. Glutaryl-[acp] methyl ester + Malonyl-[acyl-carrier protein] <=> 3-Ketopimeloyl-[acp] methyl ester + CO2 + Acyl-carrier protein (R10119, EC 2.3.1.179). Catalysed by 3-oxoacyl-[acyl-carrier-protein] synthase II: fabF.
(7) 3-Ketopimeloyl-[acp] methyl ester => 3-Hydroxypimeloyl-[acp] methyl ester. 3-Ketopimeloyl-[acp] methyl ester + NADPH + H+ <=> 3-Hydroxypimeloyl-[acp] methyl ester + NADP+ (R10120, EC 1.1.1.100). Catalysed by 3-oxoacyl-[acyl-carrier protein] reductase: fabG.
(8) 3-Hydroxypimeloyl-[acp] methyl ester => Enoylpimeloyl-[acp] methyl ester. 3-Hydroxypimeloyl-[acp] methyl ester <=> Enoylpimeloyl-[acp] methyl ester + H2O (R10121, EC 4.2.1.59). Catalysed by 3-hydroxyacyl-[acyl-carrier-protein] dehydratase: fabZ.
(9) Enoylpimeloyl-[acp] methyl ester => Pimeloyl-[acyl-carrier protein] methyl ester. Reaction R10122. No gene is listed for this step.
(10) Pimeloyl-[acyl-carrier protein] methyl ester => Pimeloyl-[acyl-carrier protein]. Reaction R09725. No gene is listed for this step.

## Further reactions
  L-Glutamate => L-Glutamyl-tRNA(Glu). tRNA(Glu) + L-Glutamate + ATP <=> L-Glutamyl-tRNA(Glu) + Diphosphate + AMP (R05578, EC 6.1.1.24). Catalysed by nondiscriminating glutamyl-tRNA synthetase: gltX (SDSE167_2038).
  5-Amino-6-(5'-phospho-D-ribitylamino)uracil => 5-Amino-6-(1-D-ribitylamino)uracil. 5-Amino-6-(5'-phospho-D-ribitylamino)uracil + H2O <=> 5-Amino-6-(1-D-ribitylamino)uracil + Orthophosphate (R07280, EC 3.1.3.104). Catalysed by 5-amino-6-(5-phospho-D-ribitylamino)uracil phosphatase: SDSE167_1858.
  Riboflavin => FMN. ATP + Riboflavin <=> ADP + FMN (R00549, EC 2.7.1.26). Catalysed by riboflavin kinase / FMN adenylyltransferase: ribC (SDSE167_1173).
  FMN => FAD. ATP + FMN <=> Diphosphate + FAD (R00161, EC 2.7.7.2). Catalysed by riboflavin kinase / FMN adenylyltransferase: ribC.
  Adenylyl-[sulfur-carrier protein] => Thiocarboxy-[sulfur-carrier protein]. [Enzyme]-S-sulfanylcysteine + Adenylyl-[sulfur-carrier protein] + Reduced acceptor <=> AMP + Thiocarboxy-[sulfur-carrier protein] + [Enzyme]-cysteine + Acceptor (R07461, EC 2.8.1.4). Catalysed by tRNA uracil 4-sulfurtransferase: thiI (SDSE167_0849).
  1,4-Dihydroxy-2-naphthoate + all-trans-Polyprenyl diphosphate => Demethylmenaquinol. all-trans-Polyprenyl diphosphate + 1,4-Dihydroxy-2-naphthoate <=> Demethylmenaquinol + Diphosphate + CO2 (R10757, EC 2.5.1.74). Catalysed by 1,4-dihydroxy-2-naphthoate polyprenyltransferase: SDSE167_0124, SDSE167_1075.
  Nicotinate D-ribonucleotide => Deamino-NAD+. ATP + Nicotinate D-ribonucleotide <=> Diphosphate + Deamino-NAD+ (R03005, EC 2.7.7.18). Catalysed by nicotinate-nucleotide adenylyltransferase: SDSE167_0403.
  Deamino-NAD+ => NAD+. ATP + Deamino-NAD+ + Ammonia <=> AMP + Diphosphate + NAD+ (R00189, EC 6.3.1.5). Catalysed by NAD+ synthase: nadE (SDSE167_1774).
  D-Fructose 6-phosphate => D-Mannose 6-phosphate. D-Mannose 6-phosphate <=> D-Fructose 6-phosphate (R00772, EC 5.3.1.8). Catalysed by mannose-6-phosphate isomerase: manA (SDSE167_1927).
  7,8-Dihydroneopterin => 6-(Hydroxymethyl)-7,8-dihydropterin. 7,8-Dihydroneopterin <=> Glycolaldehyde + 6-(Hydroxymethyl)-7,8-dihydropterin (R03504, EC 4.1.2.25). Catalysed by 7,8-dihydroneopterin aldolase/epimerase/oxygenase: folQ (SDSE167_0959).
  6-(Hydroxymethyl)-7,8-dihydropterin => Dihydropteroate. 6-(Hydroxymethyl)-7,8-dihydropterin + 4-Aminobenzoate <=> Dihydropteroate + H2O (R03066, EC 2.5.1.15). Catalysed by dihydropteroate synthase: folP (SDSE167_0958).
  6-Hydroxymethyl-7,8-dihydropterin diphosphate => Dihydropteroate. 6-Hydroxymethyl-7,8-dihydropterin diphosphate + 4-Aminobenzoate <=> Diphosphate + Dihydropteroate (R03067, EC 2.5.1.15). Catalysed by dihydropteroate synthase: folP.
  Dihydropteroate => Dihydrofolate. ATP + Dihydropteroate + L-Glutamate <=> ADP + Orthophosphate + Dihydrofolate (R02237, EC 6.3.2.12, 6.3.2.17). Catalysed by dihydrofolate synthase / folylpolyglutamate synthase: SDSE167_0845, folC1 (SDSE167_0956).
  Dihydrofolate <=> Tetrahydrofolate. Tetrahydrofolate + NAD+ <=> Dihydrofolate + NADH + H+ (R00936, EC 1.5.1.3). Catalysed by dihydrofolate reductase: dyr (SDSE167_0927).
  Dihydrofolate <=> Tetrahydrofolate. Tetrahydrofolate + NADP+ <=> Dihydrofolate + NADPH + H+ (R00939, EC 1.5.1.3). Catalysed by dihydrofolate reductase: dyr.
  D-Glucose 1-phosphate => UDP-glucose. UTP + D-Glucose 1-phosphate <=> Diphosphate + UDP-glucose (R00289, EC 2.7.7.9). Catalysed by UTP--glucose-1-phosphate uridylyltransferase: hasC (SDSE167_2052).
  beta-D-Glucuronoside => D-Glucuronate. H2O + beta-D-Glucuronoside <=> D-Glucuronate + Alcohol (R01478, EC 3.2.1.31). Catalysed by beta-glucuronidase: SDSE167_1504.
  2-Oxo-3-hydroxy-4-phosphobutanoate <=> O-Phospho-4-hydroxy-L-threonine. O-Phospho-4-hydroxy-L-threonine + 2-Oxoglutarate <=> 2-Oxo-3-hydroxy-4-phosphobutanoate + L-Glutamate (R05085, EC 2.6.1.52). Catalysed by phosphoserine aminotransferase: SDSE167_0498.
  2-Dehydropantoate => (R)-Pantoate. (R)-Pantoate + NADP+ <=> 2-Dehydropantoate + NADPH + H+ (R02472, EC 1.1.1.169). Catalysed by 2-dehydropantoate 2-reductase: apbA (SDSE167_0876).
  Dethiobiotin => Biotin. Dethiobiotin + Sulfur donor + 2 S-Adenosyl-L-methionine + 2 e- + 2 H+ <=> Biotin + 2 L-Methionine + 2 5'-Deoxyadenosine (R01078, EC 2.8.1.6). Catalysed by biotin synthase: bioB (SDSE167_0412).
  L-Valine <=> 3-Methyl-2-oxobutanoic acid. L-Valine + 2-Oxoglutarate <=> 3-Methyl-2-oxobutanoic acid + L-Glutamate (R01214, EC 2.6.1.42). Catalysed by branched-chain amino acid aminotransferase: bcaT (SDSE167_1223).
  Dihydrolipoylprotein => Enzyme N6-(dihydrolipoyl)lysine. Dihydrolipoylprotein + Lipoyl-carrier protein E2 <=> Glycine cleavage system H + Enzyme N6-(dihydrolipoyl)lysine (R12432, EC 2.3.1.204). Catalysed by lipoyl-[GcvH]:protein N-lipoyltransferase: SDSE167_1143.
  Chorismate => 4-Amino-4-deoxychorismate. Chorismate + L-Glutamine <=> 4-Amino-4-deoxychorismate + L-Glutamate (R01716, EC 2.6.1.85). Catalysed by para-aminobenzoate synthetase / 4-amino-4-deoxychorismate lyase: SDSE167_0223.
  4-Amino-4-deoxychorismate => 4-Aminobenzoate. 4-Amino-4-deoxychorismate <=> 4-Aminobenzoate + Pyruvate (R05553, EC 4.1.3.38). Catalysed by para-aminobenzoate synthetase / 4-amino-4-deoxychorismate lyase: SDSE167_0223.
  Phylloquinone => Phylloquinol. Phylloquinone + NADH + H+ <=> Phylloquinol + NAD+ (R03816, EC 1.6.5.2). Catalysed by NAD(P)H dehydrogenase (quinone): SDSE167_1636.
  GTP => 7,8-Dihydroneopterin 3'-triphosphate. GTP + H2O <=> 7,8-Dihydroneopterin 3'-triphosphate + Formate (R00424, EC 3.5.4.16). Catalysed by GTP cyclohydrolase IA: folE (SDSE167_0957).
  Menaquinone => Menaquinol. Menaquinone + H+ + NADH <=> Menaquinol + NAD+ (R02964, EC 1.6.5.2). Catalysed by NAD(P)H dehydrogenase (quinone): SDSE167_1636.
  NAD+ => NADP+. ATP + NAD+ <=> ADP + NADP+ (R00104, EC 2.7.1.23). Catalysed by NAD+ kinase: ppnK (SDSE167_0985).
  Dihydrofolate <=> Folate. Dihydrofolate + NAD+ <=> Folate + NADH + H+ (R02235, EC 1.5.1.3). Catalysed by dihydrofolate reductase: dyr.
  Folate => Tetrahydrofolate. Tetrahydrofolate + 2 NAD+ <=> Folate + 2 NADH + 2 H+ (R00937, EC 1.5.1.3). Catalysed by dihydrofolate reductase: dyr.
  Tetrahydrofolate <=> THF-L-glutamate. ATP + Tetrahydrofolate + L-Glutamate <=> ADP + Orthophosphate + THF-L-glutamate (R00942, EC 6.3.2.17). Catalysed by dihydrofolate synthase / folylpolyglutamate synthase: SDSE167_0845, folC1.
  Folate => Tetrahydrofolate. Tetrahydrofolate + 2 NADP+ <=> Folate + 2 NADPH + 2 H+ (R00940, EC 1.5.1.3). Catalysed by dihydrofolate reductase: dyr.
  Dihydrofolate <=> Folate. Dihydrofolate + NADP+ <=> Folate + NADPH + H+ (R02236, EC 1.5.1.3). Catalysed by dihydrofolate reductase: dyr.
  Enzyme N6-(dihydrolipoyl)lysine <=> Enzyme N6-(lipoyl)lysine. Enzyme N6-(dihydrolipoyl)lysine + NAD+ <=> Enzyme N6-(lipoyl)lysine + NADH + H+ (R07618, EC 1.8.1.4). Catalysed by dihydrolipoyl dehydrogenase: acoL (SDSE167_1365).
  Pyridoxal <=> Pyridoxal phosphate. ATP + Pyridoxal <=> ADP + Pyridoxal phosphate (R00174, EC 2.7.1.35). Catalysed by pyridoxine kinase: SDSE167_0347, pdxK (SDSE167_1120).
  L-Methionine => S-Adenosyl-L-methionine. Orthophosphate + Diphosphate + S-Adenosyl-L-methionine <=> ATP + L-Methionine + H2O (R00177, EC 2.5.1.6). Catalysed by S-adenosylmethionine synthetase: metK2 (SDSE167_1508).
  Nicotinate => Nicotinate D-ribonucleotide. Nicotinate D-ribonucleotide + Diphosphate + ADP + Orthophosphate <=> Nicotinate + 5-Phospho-alpha-D-ribose 1-diphosphate + ATP + H2O + H+ (R01724, EC 6.3.4.21). Catalysed by nicotinate phosphoribosyltransferase: SDSE167_1775.
  Pyridoxine <=> Pyridoxine phosphate. ATP + Pyridoxine <=> ADP + Pyridoxine phosphate (R01909, EC 2.7.1.35). Catalysed by pyridoxine kinase: SDSE167_0347, pdxK.
  L-Cysteine => [Enzyme]-S-sulfanylcysteine. [Enzyme]-cysteine + L-Cysteine <=> [Enzyme]-S-sulfanylcysteine + L-Alanine (R07460, EC 2.8.1.7). Catalysed by cysteine desulfurase: nifS1 (SDSE167_0848), nifS2 (SDSE167_0981).
  Octanoic acid => [Lipoyl-carrier protein E2]-N6-octanoyl-L-lysine. ATP + Octanoic acid + Lipoyl-carrier protein E2 <=> [Lipoyl-carrier protein E2]-N6-octanoyl-L-lysine + AMP + Diphosphate (R12429, EC 6.3.1.20). Catalysed by lipoate---protein ligase: lplA (SDSE167_1138), lplB (SDSE167_1362).
  7,8-Dihydrobiopterin => Tetrahydrobiopterin. Tetrahydrobiopterin + NADP+ <=> 7,8-Dihydrobiopterin + NADPH + H+ (R11765, EC 1.5.1.3). Catalysed by dihydrofolate reductase: dyr.
  THF-polyglutamate <=> THF-polyglutamate. ATP + THF-polyglutamate(n) + L-Glutamate <=> ADP + Orthophosphate + THF-polyglutamate(n+1) (R04241, EC 6.3.2.17). Catalysed by dihydrofolate synthase / folylpolyglutamate synthase: SDSE167_0845, folC1.

## Other genes on the map
  folK (SDSE167_0960): hydroxymethylpterin pyrophosphokinase [K00950; EC 2.7.6.3]

## Modules complete in this genome
  Adenine ribonucleotide biosynthesis, IMP => ADP,ATP (M00049)
  Pyrimidine ribonucleotide biosynthesis, UMP => UDP/UTP,CDP/CTP (M00052)
  C1-unit interconversion, prokaryotes (M00140)
  Coenzyme A biosynthesis, pantothenate => CoA (M00120)
